A KEGG organism pathway
Organism: Streptococcus pneumoniae D39 (virulent serotype 2) (Prokaryotes > Bacteria > Bacilli > Streptococcus)
Genes are placed on KEGG's reference pathway by orthology. The organism may not use every step.

[Reaction sequence 1 (genes listed for only part of it)]
1. D-Glucose 1-phosphate => UDP-glucose. UTP + D-Glucose 1-phosphate <=> Diphosphate + UDP-glucose (R00289, EC 2.7.7.9). Catalysed by UTP--glucose-1-phosphate uridylyltransferase: galU (SPD_1919).
2. UDP-glucose => Amylose. Reaction R00292. No gene is listed for this step.
3. From the substrate of step 1: D-Glucose 1-phosphate => ADP-glucose. ATP + D-Glucose 1-phosphate <=> Diphosphate + ADP-glucose (R00948, EC 2.7.7.27). Catalysed by glucose-1-phosphate adenylyltransferase: glgC (SPD_1006), glgD (SPD_1007).
4. ADP-glucose => Amylose. ADP-glucose + Amylose <=> ADP + Amylose (R02421, EC 2.4.1.21). Catalysed by starch synthase: glgA (SPD_1008).
5. Amylose <=> Starch (R02110, EC 2.4.1.18). Catalysed by 1,4-alpha-glucan branching enzyme: glgB (SPD_1005).

[Reaction sequence 2]
1. Starch => D-Glucose 1-phosphate. Starch + Orthophosphate <=> Amylose + D-Glucose 1-phosphate (R02111, EC 2.4.1.1). Catalysed by glycogen phosphorylase: malP (SPD_1932); 4-alpha-glucanotransferase: malQ (SPD_1933); pullulanase: pulA (SPD_1002).
2. D-Glucose 1-phosphate <=> D-Glucose 6-phosphate (R08639, EC 5.4.2.2). Catalysed by phosphoglucomutase: pgm (SPD_1326).

[Further reactions]
- D-Glucose => D-Glucose 6-phosphate. ATP + D-Glucose <=> ADP + D-Glucose 6-phosphate (R00299, EC 2.7.1.2). Catalysed by glucokinase: gki (SPD_0580).
- D-Glucose 6-phosphate <=> D-Fructose 6-phosphate (R00771, EC 5.3.1.9). Catalysed by glucose-6-phosphate isomerase: pgi (SPD_1897).
- alpha,alpha'-Trehalose 6-phosphate => D-Glucose + D-Glucose 6-phosphate. H2O + alpha,alpha'-Trehalose 6-phosphate <=> D-Glucose + D-Glucose 6-phosphate (R00837, EC 3.2.1.93). Catalysed by trehalose-6-phosphate hydrolase: treC (SPD_1663).
- alpha,alpha-Trehalose => alpha,alpha'-Trehalose 6-phosphate. alpha,alpha-Trehalose + Protein N(pi)-phospho-L-histidine <=> alpha,alpha'-Trehalose 6-phosphate + Protein histidine (R02780, EC 2.7.1.201). Catalysed by sugar PTS system EIIA component: exp5 (SPD_0661); trehalose PTS system EIIBC or EIIBCA component: SPD_1664.
- Cellobiose => D-Glucose. Cellobiose + H2O <=> 2 D-Glucose (R00306, EC 3.2.1.21). Catalysed by beta-glucosidase: SPD_1830.
- Cellobiose => 6-Phospho-beta-D-glucosyl-(1,4)-D-glucose. Protein N(pi)-phospho-L-histidine + Cellobiose <=> Protein histidine + 6-Phospho-beta-D-glucosyl-(1,4)-D-glucose (R11172, EC 2.7.1.205). Catalysed by cellobiose PTS system EIIA component: SPD_1833, SPD_0232, SPD_0281; cellobiose PTS system EIIB component: SPD_1832, SPD_0233, SPD_0279; cellobiose PTS system EIIC component: SPD_0283, SPD_0234, SPD_1831, SPD_0424.
- 6-Phospho-beta-D-glucosyl-(1,4)-D-glucose => D-Glucose 6-phosphate + D-Glucose. 6-Phospho-beta-D-glucosyl-(1,4)-D-glucose + H2O <=> D-Glucose + D-Glucose 6-phosphate (R00839, EC 3.2.1.86). Catalysed by 6-phospho-beta-glucosidase: bglA-2 (SPD_0503), bglA-1 (SPD_0277), SPD_0247.
- Cellodextrin => Cellobiose + D-Glucose. Cellodextrin + (n-2) H2O <=> (n-2) D-Glucose + Cellobiose (R02887, EC 3.2.1.21). Catalysed by beta-glucosidase: SPD_1830.
- Starch <=> Dextrin + Maltose (R02112, EC 3.2.1.1, 3.2.1.133). Catalysed by alpha-amylase: amy (SPD_1215); cyclomaltodextrinase / maltogenic alpha-amylase / neopullulanase: nplT (SPD_0927).
- Maltose => Maltose 6'-phosphate. Protein N(pi)-phospho-L-histidine + Maltose <=> Protein histidine + Maltose 6'-phosphate (R04111, EC 2.7.1.208). Catalysed by sugar PTS system EIIA component: exp5.
- Maltose 6'-phosphate => Maltose. Maltose 6'-phosphate + H2O <=> Maltose + Orthophosphate (R10486, EC 3.1.3.90). Catalysed by maltose 6'-phosphate phosphatase: SPD_0662.
- Maltose => D-Glucose + Amylose. Amylose + n D-Glucose <=> n Maltose (R05196, EC 2.4.1.25). Catalysed by 4-alpha-glucanotransferase: malQ.
- Cyclomaltodextrin => Maltodextrin. Cyclomaltodextrin + H2O <=> Maltodextrin (R03122, EC 3.2.1.54). Catalysed by cyclomaltodextrinase / maltogenic alpha-amylase / neopullulanase: nplT.
- Maltodextrin => Maltose. Maltodextrin + H2O <=> Maltose (R11262, EC 3.2.1.1, 3.2.1.133). Catalysed by alpha-amylase: amy; cyclomaltodextrinase / maltogenic alpha-amylase / neopullulanase: nplT.
- Sucrose => D-Glucose + D-Fructose. Sucrose + H2O <=> D-Fructose + D-Glucose (R00801, EC 3.2.1.26). Catalysed by beta-fructofuranosidase: scrB (SPD_1534), SPD_1582.
- D-Fructose => D-Fructose 6-phosphate. ATP + D-Fructose <=> ADP + D-Fructose 6-phosphate (R00760, EC 2.7.1.4). Catalysed by fructokinase: scrK (SPD_1531).
- Sucrose <=> D-Fructose + D-Glucose 1-phosphate. Sucrose + Orthophosphate <=> D-Fructose + D-Glucose 1-phosphate (R00803, EC 2.4.1.7). Catalysed by sucrose phosphorylase: gtfA (SPD_1673).
- Sucrose => Sucrose 6-phosphate. Sucrose + Protein N(pi)-phospho-L-histidine <=> Sucrose 6-phosphate + Protein histidine (R00811, EC 2.7.1.211). Catalysed by sucrose PTS system EIIBCA or EIIBC component: SPD_1532.
- Sucrose 6-phosphate => D-Fructose + D-Glucose 6-phosphate. Sucrose 6-phosphate + H2O <=> D-Fructose + D-Glucose 6-phosphate (R03921, EC 3.2.1.26). Catalysed by beta-fructofuranosidase: scrB, SPD_1582.
- beta-D-Glucoside => D-Glucose. beta-D-Glucoside + H2O <=> D-Glucose + ROH (R03527, EC 3.2.1.21). Catalysed by beta-glucosidase: SPD_1830.

Name of this pathway: Starch and sucrose metabolism - Streptococcus pneumoniae D39 (virulent serotype 2)
KEGG pathway spd00500
Class: Metabolism > Carbohydrate metabolism

[Modules complete in this genome]
- Glycogen degradation, glycogen => glucose-6P (M00855)
- Glycogen biosynthesis, glucose-1P => glycogen/starch (M00854)
